Alanine and aspartate metabolism in Homo sapiens
Subsystem of matlab (sysbiolux/ISB705MetabolicNetworkModeling), a genome-scale metabolic model of Homo sapiens. It holds 10 reactions and 9 genes.

reaction | equation | compartment | EC | gene rule | PMID
"L-Asparaginase, Mitochondrial" | H2O + L-Asparagine -> L-Aspartic acid + Ammonia | mitochondrion | 3.5.1.1, 3.5.1.38, 3.5.5.4 | ASRGL1 | -
"Aspartate N-Acetyltransferase, Mitochondrial" | Acetyl-CoA + L-Aspartic acid -> Hydrogen Ion + CoA + N-Acetyl-L-aspartic acid | mitochondrion | 2.3.1.17 | - | -
Aspartate Transaminase | Oxoglutaric acid + L-Aspartic acid <-> L-Glutamic acid + Oxalacetic acid | mitochondrion | 2.6.1.1 | GOT2 | -
N-Acetyl-L-Aspartate Amidohydrolase | H2O + N-Acetyl-L-aspartic acid -> Acetic acid + L-Aspartic acid | cytosol | 3.5.1.15 | ASPA or ACY3 | -
Argininosuccinate Synthase | ATP + L-Aspartic acid + Citrulline -> Hydrogen Ion + Pyrophosphate + AMP + Argininosuccinic acid | cytosol | 6.3.4.5 | ASS1 or ASS1 | -
Argininosuccinate Lyase | Argininosuccinic acid <-> Fumaric acid + L-Arginine | cytosol | 4.3.2.1 | ASL | -
Asparagine Synthase (Glutamine-Hydrolysing) | H2O + ATP + L-Glutamine + L-Aspartic acid -> Hydrogen Ion + L-Glutamic acid + Pyrophosphate + AMP + L-Asparagine | cytosol | 6.3.5.4 | ASNS or ASNS or ASNS | -
Aspartate Transaminase | Oxoglutaric acid + L-Aspartic acid <-> L-Glutamic acid + Oxalacetic acid | cytosol | 2.6.1.1 | GOT2 | -
Alanine Racemase | L-Alanine <-> D-Alanine | cytosol | 5.1.1.1 | PLPBP | -
"D-Aspartate Oxidase, Peroxisomal" | Oxygen + H2O + D-Aspartate -> Hydrogen peroxide + Ammonia + Oxalacetic acid | peroxisome | 1.4.3.1, 1.4.3.15 | DDO or DDO | -